AGORA2 Salmonella enterica subsp enterica serovar Agona str 27 O 98: Thiamine metabolism
Organism: Salmonella enterica subsp enterica serovar Agona str 27 O 98
15 reactions and 23 genes.

1. 4-amino-5-hydroxymethyl-2-methylpyrimidine synthetase
   5-amino-1-(5-phospho-D-ribosyl)imidazole + H2O => 4-Amino-5-hydroxymethyl-2-methylpyrimidine + glycolaldehyde + 0.5 O2 + phosphate  (cytosol)
   Genes: SA27_RS28225

2. hydroxymethylpyrimidine kinase (ATP), EC 2.7.1.49
   4-Amino-5-hydroxymethyl-2-methylpyrimidine + ATP => 4-Amino-2-methyl-5-phosphomethylpyrimidine + ADP + H+  (cytosol)
   Genes: SA27_RS26285

3. phosphomethylpyrimidine kinase, EC 2.7.4.7
   4-Amino-2-methyl-5-phosphomethylpyrimidine + ATP => 2-Methyl-4-amino-5-hydroxymethylpyrimidine diphosphate + ADP  (cytosol)
   Genes: 1265645.3.4300_18.peg

4. thiamine-phosphate diphosphorylase, EC 2.5.1.3
   2-Methyl-4-amino-5-hydroxymethylpyrimidine diphosphate + 4-Methyl-5-(2-phosphoethyl)-thiazole + H+ => Diphosphate + Thiamin monophosphate  (cytosol)
   Genes: SA27_RS28230

5. Thiamin Phosphatase, EC 3.1.3.1, 3.1.3.100, 3.1.3.2
   H2O + Thiamin monophosphate => phosphate + Thiamin  (cytosol)
   Genes: WP_000830109.1

6. thiamine kinase, EC 2.7.1.89
   ATP + Thiamin => ADP + H+ + Thiamin monophosphate  (cytosol)
   Genes: (WP_001257320.1 or SA27_RS15900) or WP_001030540.1

7. thiamine-phosphate kinase, EC 2.7.4.16
   ATP + Thiamin monophosphate => ADP + Thiamine diphosphate  (cytosol)
   Genes: WP_000752134.1 or SA27_RS23890

8. Thiamine-phosphate diphosphorylase
   2-Methyl-4-amino-5-hydroxymethylpyrimidine diphosphate + 4-Methyl-5-[2-(phosphonooxy)ethyl]-1,3-thiazole-2-carboxylate + 2 H+ <=> CO2 + Diphosphate + Thiamin monophosphate  (cytosol)
   Genes: 1265645.3.4703_5.peg

9. thiaminase, EC 3.5.99.2
   H2O + Thiamin => 4-Amino-5-hydroxymethyl-2-methylpyrimidine + 4-Methyl-5-(2-hydroxyethyl)-thiazole + H+  (cytosol)
   Genes: WP_001237059.1 or SA27_RS14835

10. hydroxyethylthiazole kinase, EC 2.7.1.50
   4-Methyl-5-(2-hydroxyethyl)-thiazole + ATP => 4-Methyl-5-(2-phosphoethyl)-thiazole + ADP + H+  (cytosol)
   Genes: WP_001182167.1 or SA27_RS26290

11. 4-amino-2-methyl-5-phosphomethylpyrimidine synthetase
   5-amino-1-(5-phospho-D-ribosyl)imidazole + H2O + NAD+ => 4-Amino-2-methyl-5-phosphomethylpyrimidine + 2 Formate + 3 H+ + NADH  (cytosol)

12. 4-amino-2-methyl-5-phosphomethylpyrimidine synthetase
   5-amino-1-(5-phospho-D-ribosyl)imidazole + S-Adenosyl-L-methionine => 4-Amino-2-methyl-5-phosphomethylpyrimidine + carbon monoxide + 5-Deoxyadenosine + Formate + 2 H+ + L-methionine  (cytosol)
   Genes: 1265645.3.4702_16.peg

13. tRNA uracil 4-sulfurtransferase
   Adenylyl-[ThiS protein] + S-sulfanylcysteine-[IscS protein] + NADPH <=> AMP + HS-[IscS protein] + NADP+ + Thiocarboxy-[ThiS protein]  (cytosol)
   Genes: 1265645.3.3788_21.peg

14. Thiazole synthase
   1-deoxy-D-xylulose 5-phosphate + Iminoglycine + Thiocarboxy-[ThiS protein] <=> 2-[(2R,5Z)-2-Carboxy-4-methylthiazol-5(2H)-ylidene]ethyl phosphate + 2 H2O + H+ + [ThiS protein]  (cytosol)
   Genes: 1265645.3.4706.peg

15. thiazole phosphate synthesis
   ATP + L-cysteine + 1-deoxy-D-xylulose 5-phosphate + L-tyrosine => 4-Hydroxy-benzyl alcohol + 4-Methyl-5-(2-phosphoethyl)-thiazole + L-alanine + AMP + CO2 + H2O + H+ + Diphosphate  (cytosol)
   Genes: SA27_RS28235 and unknown genes and WP_000143862.1 and SA27_RS28245 and (WP_001166842.1 or SA27_RS28240)

Genes: SA27_RS28225, 1265645.3.4702_16.peg, 1265645.3.4706.peg, WP_001182167.1, SA27_RS26290, SA27_RS26285, 1265645.3.4300_18.peg, 1265645.3.3788_21.peg, WP_000830109.1, SA27_RS28235, WP_000143862.1, SA27_RS28245, WP_001166842.1, SA27_RS28240, WP_001257320.1, SA27_RS15900, WP_001030540.1, WP_001237059.1, SA27_RS14835, WP_000752134.1, SA27_RS23890, SA27_RS28230, 1265645.3.4703_5.peg